Path2Models BMID000000140861: Reactions with no subsystem (part 4 of 5)
Organism: Synechocystis sp. PCC 6803 substr. GT-I
680 reactions and 487 genes.

- caprate + CoA + ATP <-> diphosphate(3-) + AMP + decanoyl-CoA in the intracellular. MNXR1994_i (EC 6.2.1.3), encoded by MetaCyc_GJOT_454_MONOMER.
- H(+) + diphosphate(3-) + GTP <-> H(+) + guanosine 3'-diphosphate 5'-triphosphate + H2O in the intracellular. MNXR63945_i (EC 3.1.7.2), encoded by MetaCyc_GJOT_1521_MONOMER.
- ATP + messenger RNA <-> diphosphate(3-) + messenger RNA in the intracellular. MNXR62071_i (EC 2.7.7.19), encoded by MetaCyc_GJOT_1604_MONOMER or MetaCyc_GJOT_2611_MONOMER.
- H(+) + MoO2-molybdopterin cofactor + GTP <-> diphosphate(3-) + Mo(VI)-molybdopterin guanine dinucleotide in the intracellular. MNXR63860_i (EC 2.7.7.77), encoded by MetaCyc_GJOT_2531_MONOMER.
- diphosphate(3-) + AMP + a (R)-2-hydroxy straight chain 2,3,4-saturated fatty acyl CoA <-> CoA + ATP + a (R)-2-hydroxy straight chain 2,3,4-saturated fatty acid in the intracellular. MNXR64146_i (EC 6.2.1.-), no gene assigned.
- a biotinylated [BCCP monomer] + diphosphate(3-) + AMP <-> a [biotin-carboxyl-carrier protein monomer] + ATP + biotin in the intracellular. MNXR20176_i (EC 6.3.4.15), encoded by MetaCyc_GJOT_258_MONOMER.
- 2 Geranylgeranyl diphosphate <-> 2 diphosphate(3-) + all-trans-phytoene in the intracellular. geranylgeranyl-diphosphate:geranylgeranyl-diphosphate geranylgeranyltransferase (EC 2.5.1.-, 2.5.1.99), encoded by MetaCyc_GJOT_1287_MONOMER.
- 2 H(+) + 2-Methyl-4-amino-5-hydroxymethylpyrimidine diphosphate + 2-(2-carboxy-4-methylthiazol-5-yl)ethyl phosphate <-> diphosphate(3-) + CO(2) + thiamine(1+) monophosphate(2-) in the intracellular. MNXR62640_i (EC 2.5.1.3), encoded by MetaCyc_GJOT_412_MONOMER.
- H(+) + a hexanoyl-[acp] + malonyl-CoA <-> CoA + CO(2) + a 3-oxo-octanoyl-[acp] in the intracellular. MNXR63793_i (EC 2.3.1.41), encoded by MetaCyc_GJOT_745_MONOMER or MetaCyc_GJOT_1459_MONOMER or MetaCyc_GJOT_1533_MONOMER.
- CO(2) + a 3-oxo-octanoyl-[acp] + holo-[acyl-carrier protein] <-> a malonyl-[acp] + a hexanoyl-[acp] in the intracellular. MNXR37881_i (EC 2.3.1.41), no gene assigned.
- CO(2) + a 3-oxo-myristoyl-[acp] + holo-[acyl-carrier protein] <-> a dodecanoyl-[acp] + a malonyl-[acp] in the intracellular. MNXR37884_i (EC 2.3.1.41), no gene assigned.
- CoA + CO(2) + a 3-oxo-behenoyl-[acp] <-> icosanoyl-CoA(4-) + a malonyl-[acp] in the intracellular. MNXR24531_i (EC 2.3.1.41), encoded by MetaCyc_GJOT_745_MONOMER or MetaCyc_GJOT_1459_MONOMER or MetaCyc_GJOT_1533_MONOMER.
- CO(2) + a 3-oxoacyl-[acp] + holo-[acyl-carrier protein] <-> a malonyl-[acp] + acyl-[acyl-carrier protein] in the intracellular. MNXR61508_i (EC 2.3.1.41), encoded by MetaCyc_GJOT_745_MONOMER or MetaCyc_GJOT_1459_MONOMER or MetaCyc_GJOT_1533_MONOMER.
- CO(2) + an acetoacetyl-[acp] + holo-[acyl-carrier protein] <-> acetyl-[acyl-carrier protein] + a malonyl-[acp] in the intracellular. MNXR47463_i (EC 2.3.1.41), no gene assigned.
- CO(2) + a 3-oxo-dodecanoyl-[acp] + holo-[acyl-carrier protein] <-> a decanoyl-[acp] + a malonyl-[acp] in the intracellular. MNXR37883_i (EC 2.3.1.41), no gene assigned.
- H(+) + a decanoyl-[acp] + malonyl-CoA <-> CoA + CO(2) + a 3-oxo-dodecanoyl-[acp] in the intracellular. MNXR63795_i (EC 2.3.1.41), encoded by MetaCyc_GJOT_745_MONOMER or MetaCyc_GJOT_1459_MONOMER or MetaCyc_GJOT_1533_MONOMER.
- H(+) + a dodecanoyl-[acp] + malonyl-CoA <-> CoA + CO(2) + a 3-oxo-myristoyl-[acp] in the intracellular. MNXR63796_i (EC 2.3.1.41), encoded by MetaCyc_GJOT_745_MONOMER or MetaCyc_GJOT_1459_MONOMER or MetaCyc_GJOT_1533_MONOMER.
- H(+) + a butyryl-[acp] + malonyl-CoA <-> CoA + CO(2) + a 3-oxo-hexanoyl-[acp] in the intracellular. MNXR63792_i (EC 2.3.1.41), encoded by MetaCyc_GJOT_745_MONOMER or MetaCyc_GJOT_1459_MONOMER or MetaCyc_GJOT_1533_MONOMER.
- CO(2) + a 3-oxo-hexanoyl-[acp] + holo-[acyl-carrier protein] <-> a butyryl-[acp] + a malonyl-[acp] in the intracellular. MNXR37880_i (EC 2.3.1.41), no gene assigned.
- H(+) + NADH(2-) + a crotonyl-[acp] <-> a butyryl-[acp] + NAD(+) in the intracellular. MNXR23948_i (EC 1.3.1.9), encoded by MetaCyc_GJOT_466_MONOMER.
- CoA + (S)-3-methyl-2-oxovalerate + NAD(+) <-> NADH(2-) + CO(2) + 2-methylbutanoyl-CoA in the intracellular. (S)-3-methyl-2-oxopentanoate:NAD+ 2-oxidoreductase (CoA-methylbutanoylating) (EC 1.2.1.-, 1.2.1.25), encoded by MetaCyc_GJOT_2072_MONOMER.
- 2-methylbutanoyl-CoA + an [apo BCAA dehydrogenase E2 protein] N6-dihydrolipoyl-L-lysine <-> [lipoamide acyltransferase] N6-S-[2-methylbutanoyl]dihydrolipoyl-L-lysine + CoA in the intracellular. MNXR37192_i (EC 2.3.1.168), encoded by MetaCyc_GJOT_2072_MONOMER.
- (S)-3-methyl-2-oxovalerate + an [apo BCAA dehydrogenase E2 protein] N6-lipoyl-L-lysine <-> [lipoamide acyltransferase] N6-S-[2-methylbutanoyl]dihydrolipoyl-L-lysine + CO(2) in the intracellular. MNXR20554_i (EC 1.2.4.4), encoded by MetaCyc_GJOT_2072_MONOMER.
- a cis-delta19-C38:1-[acp] + a malonyl-[acp] <-> a cis-delta21-3-oxo-C40:1-[acp] + CO(2) + holo-[acyl-carrier protein] in the intracellular. MNXR64018_i (EC 2.3.1.41), no gene assigned.
- a cis-delta7-C26:1-[acp] + a malonyl-[acp] <-> a cis-delta9-3-oxo-C28:1-[acp] + CO(2) + holo-[acyl-carrier protein] in the intracellular. MNXR64033_i (EC 2.3.1.41), no gene assigned.
- H2O + a palmitoyl-[acp] <-> H(+) + palmitate + holo-[acyl-carrier protein] in the intracellular. MNXR37887_i (EC 3.1.2.14), no gene assigned.
- H2O + a stearoyl-[acp] <-> H(+) + stearate + holo-[acyl-carrier protein] in the intracellular. MNXR63775_i (EC 3.1.2.14), no gene assigned.
- a cis-Δ3-decenoyl-[acp] + a malonyl-[acp] <-> a 3-oxo-cis-Δ5-dodecenoyl-[acp] + CO(2) + holo-[acyl-carrier protein] in the intracellular. MNXR37931_i, no gene assigned.
- a 3-oxo-petroslinoyl-[acp] + CO(2) + holo-[acyl-carrier protein] <-> a Δ4-hexadecenoyl-[acp] + a malonyl-[acp] in the intracellular. MNXR37790_i, no gene assigned.
- a 3-oxo-glutaryl-[acp] methyl ester + CoA + CO(2) <-> a malonyl-[acp] + malonyl-CoA methyl ester in the intracellular. MNXR62388_i (EC 2.3.1.180), no gene assigned.
- CoA + 4-methyl-2-oxopentanoate + NAD(+) <-> NADH(2-) + CO(2) + isovaleryl-CoA in the intracellular. MNXR61624_i (EC 1.2.1.-), encoded by MetaCyc_GJOT_2072_MONOMER.
- H(+) + pyruvate + a [pyruvate dehydrogenase E2 protein] N6-lipoyl-L-lysine <-> CO(2) + a [pyruvate dehydrogenase E2 protein] N6-S-acetyldihydrolipoyl-L-lysine in the intracellular. MNXR24112_i (EC 1.2.4.1), encoded by MetaCyc_GJOT_880_MONOMER or MetaCyc_GJOT_2049_MONOMER.
- Thiamine diphosphate + a [pyruvate dehydrogenase E2 protein] N6-S-acetyldihydrolipoyl-L-lysine <-> a [pyruvate dehydrogenase E2 protein] N6-lipoyl-L-lysine + 2-Hydroxyethyl-ThPP in the intracellular. MNXR62612_i, encoded by MetaCyc_GJOT_880_MONOMER or MetaCyc_GJOT_2049_MONOMER.
- H(+) + NADH(2-) + a [pyruvate dehydrogenase E2 protein] N6-lipoyl-L-lysine <-> a [pyruvate dehydrogenase E2 protein] N6-dihydrolipoyl-L-lysine + NAD(+) in the intracellular. MNXR24110_i (EC 1.8.1.4), encoded by MetaCyc_GJOT_880_MONOMER or MetaCyc_GJOT_2049_MONOMER.
- CoA + a [pyruvate dehydrogenase E2 protein] N6-S-acetyldihydrolipoyl-L-lysine <-> a [pyruvate dehydrogenase E2 protein] N6-dihydrolipoyl-L-lysine + acetyl-CoA(4-) in the intracellular. MNXR24111_i (EC 2.3.1.12), encoded by MetaCyc_GJOT_880_MONOMER or MetaCyc_GJOT_2049_MONOMER.
- CoA + acetoacetyl-CoA <-> 2 acetyl-CoA(4-) in the intracellular. MNXR61851_i (EC 2.3.1.9), encoded by MetaCyc_GJOT_1322_MONOMER.
- H2O + 3-[(3aS,4S,5R,7aS)-5-hydroxy-7a-methyl-1-oxo-octahydro-1H-inden-4-yl]-3-oxopropanoyl-CoA <-> H(+) + 3-[(3aS,4S,5R,7aS)-5-hydroxy-7a-methyl-1-oxo-octahydro-1H-indene-4-carboxylate + acetyl-CoA(4-) in the intracellular. MNXR22346_i (EC 3.1.2.-), no gene assigned.
- CoA + 3,22-dioxochol-4-en-24-oyl-CoA <-> acetyl-CoA(4-) + 3-oxo-23,24-bisnorchol-4-en-22-oyl-CoA in the intracellular. MNXR22325_i (EC 2.3.1.16), encoded by MetaCyc_GJOT_1322_MONOMER.
- H(+) + NADH(2-) + a trans tetradec-2-enoyl-[acp] <-> a myristoyl-[acp] + NAD(+) in the intracellular. MNXR23953_i (EC 1.3.1.9), encoded by MetaCyc_GJOT_466_MONOMER.
- H(+) + NADH(2-) + a trans-octadec-2-enoyl-[acp] <-> a stearoyl-[acp] + NAD(+) in the intracellular. MNXR23934_i (EC 1.3.1.9), encoded by MetaCyc_GJOT_466_MONOMER.
- H(+) + NADH(2-) + a trans hex-2-enoyl-[acp] <-> a hexanoyl-[acp] + NAD(+) in the intracellular. MNXR23949_i (EC 1.3.1.9), no gene assigned.
- H(+) + NADH(2-) + a trans dodec-2-enoyl-[acp] <-> a dodecanoyl-[acp] + NAD(+) in the intracellular. MNXR23952_i (EC 1.3.1.9), no gene assigned.
- H(+) + NADH(2-) + a trans-Δ2-decenoyl-[acp] <-> a decanoyl-[acp] + NAD(+) in the intracellular. MNXR23951_i (EC 1.3.1.9), no gene assigned.
- H(+) + NADH(2-) + a trans hexadecenoyl-[acp] <-> a palmitoyl-[acp] + NAD(+) in the intracellular. MNXR23954_i (EC 1.3.1.9), no gene assigned.
- H(+) + NADH(2-) + a trans-2-enoyl-[acyl-carrier protein] <-> NAD(+) + acyl-[acyl-carrier protein] in the intracellular. acyl-[acyl-carrier-protein]:NAD+ oxidoreductase (EC 1.3.1.9), encoded by MetaCyc_GJOT_466_MONOMER.
- acyl-[acyl-carrier protein] + a reduced flavodoxin + dioxygen <-> a 7-hydroxy-long-chain acyl-[acp]: + an oxidized flavodoxin + H2O in the intracellular. RXN-13835, no gene assigned.
- a 7-hydroxy-long-chain acyl-[acp]: + a reduced flavodoxin + dioxygen <-> a 7,8-dihydroxy-long-chain acyl-[acp]: + an oxidized flavodoxin + H2O in the intracellular. RXN-13836, no gene assigned.
- H(+) + NADH(2-) + a trans oct-2-enoyl-[acp] <-> an octanoyl-[acp] + NAD(+) in the intracellular. MNXR23950_i (EC 1.3.1.9), no gene assigned.
- H(+) + NADH(2-) + lipoamide <-> (R)-dihydrolipoamide + NAD(+) in the intracellular. Dihydrolipoamide:NAD+ oxidoreductase (EC 1.8.1.4), encoded by MetaCyc_GJOT_180_MONOMER.
- H(+) + NADH(2-) + a [lipoyl-carrier protein] N6-lipoyl-L-lysine <-> a [lipoyl-carrier protein] N6-dihydrolipoyl-L-lysine + NAD(+) in the intracellular. MNXR61473_i (EC 1.8.1.4), encoded by MetaCyc_GJOT_180_MONOMER.
- H(+) + NADH(2-) + an [apo BCAA dehydrogenase E2 protein] N6-lipoyl-L-lysine <-> an [apo BCAA dehydrogenase E2 protein] N6-dihydrolipoyl-L-lysine + NAD(+) in the intracellular. MNXR22918_i (EC 1.8.1.4), encoded by MetaCyc_GJOT_2072_MONOMER.
- H(+) + NADH(2-) + 17alpha-hydroxypregn-5-ene-3,20-dione <-> 17alpha-hydroxypregnenolone + NAD(+) in the intracellular. MNXR11285_i (EC 1.1.1.145), encoded by MetaCyc_GJOT_1984_MONOMER.
- H(+) + NADH(2-) + 3-oxo-24-ethyl-cholest-5-ene <-> sitosterol + NAD(+) in the intracellular. MNXR22367_i (EC 1.1.1.145), encoded by MetaCyc_GJOT_1984_MONOMER.
- H(+) + NADH(2-) + cholest-5-en-3-one <-> cholesterol + NAD(+) in the intracellular. MNXR22309_i (EC 1.1.1.145), encoded by MetaCyc_GJOT_1984_MONOMER.
- H(+) + NADH(2-) + a 3-oxo-δ5-steroid <-> a 3β-hydroxy-δ5-steroid + NAD(+) in the intracellular. MNXR19173_i (EC 1.1.1.145), encoded by MetaCyc_GJOT_1984_MONOMER.
- H(+) + NADH(2-) + pregn-5-ene-3,20-dione <-> pregnenolone + NAD(+) in the intracellular. MNXR24684_i (EC 1.1.1.145), encoded by MetaCyc_GJOT_1984_MONOMER.
- H(+) + NADH(2-) + 3-dehydrocholate <-> isocholate + NAD(+) in the intracellular. MNXR21503_i, encoded by MetaCyc_GJOT_1984_MONOMER.
- H(+) + NADH(2-) + ketone <-> a secondary alcohol + NAD(+) in the intracellular. Secondary_alcohol:NAD+ oxidoreductase (EC 1.1.1.1, 1.1.1.-), encoded by MetaCyc_GJOT_1851_MONOMER or MetaCyc_GJOT_3191_MONOMER.
- H(+) + NADH(2-) + 2-methylacetoacetyl-CoA(4-) <-> 2-methyl-3-hydroxybutyryl-CoA + NAD(+) in the intracellular. MNXR61443_i (EC 1.1.1.178), encoded by MetaCyc_GJOT_1323_MONOMER.
- H2O + 2-methylbut-2-enoyl-CoA <-> 2-methyl-3-hydroxybutyryl-CoA in the intracellular. MNXR64201_i (EC 4.2.1.17), encoded by MetaCyc_GJOT_971_MONOMER.
- 2 H2O + zeaxanthin + 2 NAD(+) <-> 2 H(+) + 2 NADH(2-) + 2 dioxygen + all-trans-beta-carotene in the intracellular. beta-carotene,NADH:oxygen oxidoreductase (3,3'-hydroxylating) (EC 1.14.13.129), encoded by MetaCyc_GJOT_903_MONOMER.
- H(+) + NADH(2-) + 3-methoxy-4-hydroxyphenylglycolaldehyde <-> 3-methoxy-4-hydroxyphenylglycol + NAD(+) in the intracellular. MNXR21100_i (EC 1.1.1.1), encoded by MetaCyc_GJOT_1851_MONOMER.
- H(+) + NADH(2-) + 3-methylthiopropanal <-> 3-methylthiopropanol + NAD(+) in the intracellular. MNXR22914_i (EC 1.1.1.1), encoded by MetaCyc_GJOT_1851_MONOMER.
- H(+) + NADH(2-) + 5-chloroprotocatechuate <-> NAD(+) + 3-chlorobenzoate-cis-4,5-diol in the intracellular. MNXR20881_i, no gene assigned.
- AH2 + dioxygen + 3-chlorobenzoate <-> an oxidized electron acceptor + 3-chlorobenzoate-cis-4,5-diol in the intracellular. MNXR62161_i (EC 1.14.12.-), no gene assigned.
- AH2 + 1'-hydroxy-γ-carotene <-> rhodopin + an oxidized electron acceptor in the intracellular. MNXR62188_i, encoded by MetaCyc_GJOT_2011_MONOMER.
- AH2 + lycopene <-> an oxidized electron acceptor + neurosporene in the intracellular. MNXR62596_i (EC 1.3.99.-), encoded by MetaCyc_GJOT_2644_MONOMER.
- AH2 + beta-zeacarotene + dioxygen <-> hydroxy-β-zeacarotene + H2O + an oxidized electron acceptor in the intracellular. MNXR63436_i (EC 1.14.99.-), encoded by MetaCyc_GJOT_903_MONOMER.
- phytol + NAD(+) <-> phytenal: C20H38O + NADH(2-) + H(+) in the intracellular. RXN66-478, encoded by MetaCyc_GJOT_1851_MONOMER.
- H(+) + 2-iminoacetate + hydrogen peroxide <-> glycine + dioxygen in the intracellular. MNXR22261_i (EC 1.4.3.19), encoded by MetaCyc_GJOT_2430_MONOMER.
- H2O + an oxidized electron-transfer flavoprotein + sarcosine <-> a reduced electron-transfer flavoprotein + glycine + formaldehyde in the intracellular. MNXR24757_i (EC 1.5.8.3), no gene assigned.
- crotonoyl-CoA(4-) + a reduced electron-transfer flavoprotein <-> an oxidized electron-transfer flavoprotein + butanoyl-CoA in the intracellular. MNXR20180_i (EC 1.3.8.1), no gene assigned.
- an oxidized electron-transfer flavoprotein + 2-methylbutanoyl-CoA <-> a reduced electron-transfer flavoprotein + 2-methylbut-2-enoyl-CoA in the intracellular. MNXR36760_i (EC 1.3.8.5), no gene assigned.
- acetoacetate + butanoyl-CoA <-> butyrate + acetoacetyl-CoA in the intracellular. MNXR61623_i (EC 2.8.3.9), no gene assigned.
- 2 H2O + formaldehyde <-> methanol + hydrogen peroxide in the intracellular. methanol:hydrogen-peroxide oxidoreductase (EC 1.11.1.21, 1.11.1.6, 1.11.1.7), encoded by SYNGTI_1399.
- H(+) + methanol + indole-3-acetate <-> methyl indole-3-acetate + H2O in the intracellular. MNXR21002_i (EC 3.1.1.1), encoded by MetaCyc_GJOT_651_MONOMER.
- H(+) + methanol + salicylate <-> methyl salicylate + H2O in the intracellular. MNXR24752_i (EC 3.1.1.1), encoded by MetaCyc_GJOT_651_MONOMER.
- H2O + methyl (-)-jasmonate <-> H(+) + methanol + jasmonate in the intracellular. MNXR62209_i (EC 3.1.1.1), encoded by MetaCyc_GJOT_651_MONOMER.
- (6R)-5,10-methylenetetrahydrofolate + H2O <-> formaldehyde + (6S)-5,6,7,8-tetrahydrofolate in the intracellular. R09093, no gene assigned.
- (6S)-5,6,7,8-tetrahydrofolate + N-formylmethionyl-tRNA(fMet) <-> 10-formyltetrahydrofolate(2-) + L-methionyl-tRNA(fMet) in the intracellular. MNXR62026_i (EC 2.1.2.9), encoded by MetaCyc_GJOT_2379_MONOMER.
- H2O + dioxygen + an alkylamine <-> H(+) + NH4(+) + hydrogen peroxide + aldehyde in the intracellular. RCH2NH2:oxygen oxidoreductase(deaminating)(flavin-containing) (EC 1.4.3.10, 1.4.3.12, 1.4.3.21, 1.4.3.22, 1.4.3.4, 1.4.3.5, 1.4.3.8), encoded by MetaCyc_GJOT_2211_MONOMER.
- 4 H(+) + H2O + 4 porphobilinogen(1-) <-> 4 H(+) + 4 NH4(+) + hydroxymethylbilane in the intracellular. MNXR37222_i (EC 2.5.1.61), encoded by MetaCyc_GJOT_1143_MONOMER.
- H2O + uroporphyrinogen III(8-) <-> hydroxymethylbilane in the intracellular. MNXR32575_i (EC 4.2.1.75), encoded by MetaCyc_GJOT_2130_MONOMER.
- H(+) + NH4(+) <-> NH4(+) in the intracellular. MNXR24226_i, no gene assigned.
- nitroethane + dioxygen <-> nitrite + acetaldehyde + MNXM9214_i in the intracellular. MNXR19333_i (EC 1.13.12.16), encoded by MetaCyc_GJOT_3616_MONOMER.
- H2O + cobalt-precorrin-5A <-> H(+) + cobalt-precorrin-5B + acetaldehyde in the intracellular. MNXR9226_i (EC 3.7.1.12), encoded by MetaCyc_GJOT_306_MONOMER.
- 2 H(+) + S-adenosyl-L-homocysteine + cobalt-precorrin-6A <-> S-adenosyl-L-methionine + cobalt-precorrin-5B in the intracellular. MNXR9218_i (EC 2.1.1.195), encoded by MetaCyc_GJOT_898_MONOMER.
- S-adenosyl-L-homocysteine + N7-methylguanine46 in tRNA <-> guanine46 in tRNA + S-adenosyl-L-methionine in the intracellular. MNXR24845_i (EC 2.1.1.33), encoded by MetaCyc_GJOT_620_MONOMER.
- H(+) + plastoquinol-9 + S-adenosyl-L-homocysteine <-> S-adenosyl-L-methionine + 2-methyl-6-solanyl-1,4-benzoquinol in the intracellular. MNXR22520_i (EC 2.1.1.-), encoded by MetaCyc_GJOT_1940_MONOMER.
- H2O + 2-methyl-6-solanyl-1,4-benzoquinol <-> 5 H(+) + nonaprenyl-4-hydroxybenzoate in the intracellular. MNXR37623_i, no gene assigned.
- H(+) + 2 S-adenosyl-L-homocysteine + precorrin-2(7-) <-> 2 S-adenosyl-L-methionine + uroporphyrinogen III(8-) in the intracellular. MNXR5286_i (EC 2.1.1.107), encoded by MetaCyc_GJOT_2473_MONOMER.
- H(+) + S-adenosyl-L-homocysteine + (24R)-24-methylcycloart-25-en-3beta-ol <-> cycloartenol + S-adenosyl-L-methionine in the intracellular. S-adenosyl-L-methionine:cycloartenol 24-C-methyltransferase (EC 2.1.1.142), encoded by MetaCyc_GJOT_1940_MONOMER.
- H(+) + DNA-6-Methyl-Amino-Purines + S-adenosyl-L-homocysteine <-> DNA-Adenines + S-adenosyl-L-methionine in the intracellular. R02961 (EC 2.1.1.72), encoded by MetaCyc_GJOT_3104_MONOMER.
- H(+) + S-adenosyl-L-homocysteine + a DNA-N4-methylcytosine <-> DNA-Cytosines + S-adenosyl-L-methionine in the intracellular. MNXR61481_i (EC 2.1.1.113), encoded by MetaCyc_GJOT_3104_MONOMER.
- nitrite + ferricytochrome <-> nitrate + ferrocytochrome in the intracellular. MNXR62049_i (EC 1.9.6.1), encoded by MetaCyc_GJOT_924_MONOMER.
- dioxygen + 3,3'-dimethoxystilbene-4,4'-diol <-> 2 vanillin in the intracellular. 1,2-bis(4-hydroxy-3-methoxyphenyl)ethylene:oxygen oxidoreductase (alpha-beta-bond-cleaving) (EC 1.13.11.43), encoded by MetaCyc_GJOT_1877_MONOMER.
- H(+) + 6-chloro-2-hydroxy-4-carboxymuconate-6-semialdehyde <-> dioxygen + 5-chloroprotocatechuate in the intracellular. MNXR20883_i (EC 1.13.11.8), no gene assigned.
- pyruvate + 2-Hydroxyethyl-ThPP <-> H(+) + 2-acetyllactate + Thiamine diphosphate in the intracellular. 2-Acetolactate pyruvate-lyase (carboxylating) (EC 2.2.1.6), encoded by SYNGTI_1401 or SYNGTI_1408 or SYNGTI_2311.
- H(+) + AMP + Thiamine diphosphate <-> ATP + thiamine(1+) in the intracellular. MNXR57101_i (EC 2.7.6.2), no gene assigned.
- H2O + thiamine(1+) monophosphate(2-) <-> thiamine(1+) + phosphate in the intracellular. MNXR5047_i (EC 3.1.3.2), encoded by MetaCyc_GJOT_916_MONOMER or MetaCyc_GJOT_3179_MONOMER.
- H(+) + a 1,2-diacylglycerol-3-phosphate + CTP(3-) <-> diphosphate(3-) + a CDP-2,3,4-saturated-diacylglycerol in the intracellular. MNXR63932_i (EC 2.7.7.41), encoded by MetaCyc_GJOT_1026_MONOMER.
- H(+) + 2 phosphate <-> diphosphate(3-) + H2O in the intracellular. diphosphate phosphohydrolase (EC 3.6.1.1), encoded by MetaCyc_GJOT_1880_MONOMER.
- H2O + oxaloacetate + propanoyl-CoA <-> H(+) + CoA + (2S,3S)-2-methylcitrate(3-) in the intracellular. MNXR61478_i (EC 2.3.3.5), encoded by MetaCyc_GJOT_2338_MONOMER.
- sn-glycerol 1-phosphate(2-) + a diacylglycerol prolipoprotein <-> a prolipoprotein + sn-glycerol 3-phosphate(2-) in the intracellular. MNXR63856_i, encoded by MetaCyc_GJOT_288_MONOMER.
- a prolipoprotein + H2O <-> a cleaved lipoprotein signal peptide + lipoprotein in the intracellular. MNXR61799_i (EC 3.4.23.36), encoded by MetaCyc_GJOT_1018_MONOMER.
- 2 H(+) + 2 a reduced cytochrome c-553 + pyruvate <-> 2 an oxidized cytochrome c-553 + (R)-lactate in the intracellular. MNXR61446_i (EC 1.1.2.5), encoded by MetaCyc_GJOT_3044_MONOMER.
- a 5,10-methylene-tetrahydrofolate + ATP + L-glutamate <-> a 5,10-methylene-tetrahydrofolate + ADP + phosphate in the intracellular. MNXR37935_i (EC 6.3.2.17), encoded by MetaCyc_GJOT_1339_MONOMER.
- ATP + an N10-formyl-tetrahydrofolate + L-glutamate <-> ADP + an N10-formyl-tetrahydrofolate + phosphate in the intracellular. MNXR37110_i (EC 6.3.2.17), encoded by MetaCyc_GJOT_1339_MONOMER.
- 5,10-methenyl-tetrahydropteroyl-[γ-Glu](n) + H2O <-> an N10-formyl-tetrahydrofolate in the intracellular. MNXR22733_i (EC 3.5.4.9), encoded by MetaCyc_GJOT_2208_MONOMER.
- a tetrahydrofolate-glutamate + ATP + L-glutamate <-> a tetrahydrofolate-glutamate + ADP + phosphate in the intracellular. MNXR37108_i (EC 6.3.2.17), encoded by MetaCyc_GJOT_1339_MONOMER.
- glutathione + RX <-> HX + a glutathione-toxin conjugate in the intracellular. MNXR20437_i (EC 2.5.1.18), encoded by MetaCyc_GJOT_1288_MONOMER or MetaCyc_GJOT_2350_MONOMER or MetaCyc_GJOT_3134_MONOMER.
- H(+) + 2,4-dinitrophenyl-S-glutathione + Cl(-) <-> 1-chloro-2,4-dinitrobenzene + glutathione in the intracellular. MNXR61974_i (EC 2.5.1.18), encoded by MetaCyc_GJOT_1288_MONOMER or MetaCyc_GJOT_2350_MONOMER or MetaCyc_GJOT_3134_MONOMER.
- H(+) + (S)-lactate + GTP <-> H(+) + (2S)-2-phospholactate + GDP(2-) in the intracellular. MNXR54908_i, no gene assigned.
- H(+) + CoA + itaconate(2-) + GTP <-> itaconyl-CoA(5-) + GDP(2-) + phosphate in the intracellular. Itaconate:CoA ligase (GDP-forming) (EC 6.2.1.4), encoded by MetaCyc_GJOT_1828_MONOMER.
- H(+) + CoA + succinate(2-) + GTP <-> GDP(2-) + phosphate + succinyl-CoA in the intracellular. MNXR64188_i (EC 6.2.1.4), encoded by MetaCyc_GJOT_373_MONOMER or MetaCyc_GJOT_1828_MONOMER.
- ADP + phosphate + succinyl-CoA <-> CoA + succinate(2-) + ATP in the intracellular. MNXR64187_i (EC 6.2.1.5), encoded by MetaCyc_GJOT_373_MONOMER or MetaCyc_GJOT_1828_MONOMER.
- H(+) + alpha-D-glucose 6-phosphate(2-) + GDP-D-glucose <-> H(+) + GDP(2-) + alpha,alpha-trehalose 6-phosphate(2-) in the intracellular. MNXR61575_i (EC 2.4.1.36), encoded by MetaCyc_GJOT_1800_MONOMER.
- H2O + dGDP + an oxidized NrdH glutaredoxin-like protein <-> GDP(2-) + a reduced NrdH glutaredoxin-like protein in the intracellular. MNXR63988_i (EC 1.17.4.-), no gene assigned.
- CDP + an oxidized NrdH glutaredoxin-like protein <-> H2O + dCDP + a reduced NrdH glutaredoxin-like protein in the intracellular. MNXR62119_i (EC 1.17.4.-), no gene assigned.
- UDP + a reduced NrdH glutaredoxin-like protein <-> H2O + dUDP + an oxidized NrdH glutaredoxin-like protein in the intracellular. MNXR63986_i (EC 1.17.4.-), no gene assigned.
- H2O + dADP + an oxidized NrdH glutaredoxin-like protein <-> ADP + a reduced NrdH glutaredoxin-like protein in the intracellular. MNXR63987_i (EC 1.17.4.-), no gene assigned.
- H(+) + a dolichyl phosphate + GDP-alpha-D-mannose <-> GDP(2-) + a dolichyl β-D-mannosyl phosphate in the intracellular. MNXR61591_i (EC 2.4.1.83), encoded by MetaCyc_GJOT_1879_MONOMER or MetaCyc_GJOT_2067_MONOMER.
- H(+) + guanosine 3',5'-bis(diphosphate) + AMP <-> ATP + GDP(2-) in the intracellular. MNXR55552_i (EC 2.7.6.5), encoded by MetaCyc_GJOT_1521_MONOMER.
- H(+) + alpha,alpha-trehalose 6-phosphate(2-) + ADP <-> alpha-D-glucose 6-phosphate(2-) + ADP-D-glucose in the intracellular. MNXR22870_i (EC 2.4.1.-), encoded by MetaCyc_GJOT_1800_MONOMER.
- ADP + alpha-D-glucose <-> ADP-D-glucose + alpha-D-glucose in the intracellular. MNXR61972_i (EC 2.4.1.21), encoded by MetaCyc_GJOT_46_MONOMER or MetaCyc_GJOT_2084_MONOMER.
- alpha-D-glucose <-> starch in the intracellular. MNXR63373_i (EC 2.4.1.18), encoded by MetaCyc_GJOT_2140_MONOMER.
- alpha-D-glucose <-> glycogen in the intracellular. MNXR61970_i (EC 2.4.1.18), encoded by MetaCyc_GJOT_2140_MONOMER.
- glycogen <-> a glucosylated glycogenin in the intracellular. MNXR22897_i (EC 2.4.1.18), encoded by MetaCyc_GJOT_2140_MONOMER.
- alpha-maltotetraose + alpha-D-glucose 1-phosphate(2-) <-> glycogen + phosphate in the intracellular. MNXR37145_i (EC 2.4.1.1), encoded by MetaCyc_GJOT_987_MONOMER or MetaCyc_GJOT_1024_MONOMER.
- limit dextrin + alpha-D-glucose 1-phosphate(2-) <-> glycogen + phosphate in the intracellular. MNXR61973_i (EC 2.4.1.1), encoded by MetaCyc_GJOT_987_MONOMER or MetaCyc_GJOT_1024_MONOMER.
- H2O + alpha-maltotriose <-> beta-maltose + alpha-D-glucose in the intracellular. MNXR39720_i (EC 3.2.1.20), encoded by MetaCyc_GJOT_1248_MONOMER.
- linear maltodextrin + alpha-D-glucose <-> linear maltodextrin + beta-maltose in the intracellular. MNXR62566_i (EC 2.4.1.25), encoded by MetaCyc_GJOT_225_MONOMER.
- linear maltodextrin + phosphate <-> linear maltodextrin + alpha-D-glucose 1-phosphate(2-) in the intracellular. 1,4-alpha-D-Glucan:orthophosphate alpha-D-glucosyltransferase (EC 2.4.1.1), encoded by MetaCyc_GJOT_987_MONOMER or MetaCyc_GJOT_1024_MONOMER.
- beta-D-glucose 1-phosphate(2-) <-> alpha-D-glucose 1-phosphate(2-) in the intracellular. MNXR37313_i, no gene assigned.
- phosphate + alpha-D-glucose <-> alpha-D-glucose 1-phosphate(2-) + alpha-D-glucose in the intracellular. MNXR63885_i (EC 2.4.1.1), encoded by MetaCyc_GJOT_987_MONOMER or MetaCyc_GJOT_1024_MONOMER.
- a long-linear glucan + alpha-D-glucose <-> a short glucan in the intracellular. MNXR22483_i (EC 2.4.1.25), encoded by MetaCyc_GJOT_225_MONOMER.
- a linear malto-oligosaccharide + phosphate <-> a linear malto-oligosaccharide + alpha-D-glucose 1-phosphate(2-) in the intracellular. MNXR37560_i (EC 2.4.1.1), encoded by MetaCyc_GJOT_987_MONOMER or MetaCyc_GJOT_1024_MONOMER.
- H2O + alpha-D-glucose 1-phosphate(2-) <-> D-glucopyranose + phosphate in the intracellular. D-Glucose-1-phosphate phosphohydrolase (EC 3.1.3.10), no gene assigned.
- alpha-maltotriose + glucan <-> D-glucopyranose + glucan in the intracellular. MNXR62592_i (EC 2.4.1.25), encoded by MetaCyc_GJOT_225_MONOMER.
- alpha-maltotriose + alpha-D-glucose 1-phosphate(2-) <-> alpha-maltotetraose + phosphate in the intracellular. MNXR39737_i (EC 2.4.1.1), encoded by MetaCyc_GJOT_987_MONOMER or MetaCyc_GJOT_1024_MONOMER.
- H2O + limit dextrin <-> alpha-maltotetraose + a debranched limit dextrin in the intracellular. MNXR63884_i (EC 3.2.1.33), encoded by MetaCyc_GJOT_121_MONOMER.
- beta-D-glucose + a debranched limit dextrin <-> a limit dextrin with short branches + H2O in the intracellular. MNXR19762_i (EC 3.2.1.33), no gene assigned.
- limit dextrin <-> a limit dextrin with short branches in the intracellular. MNXR63669_i (EC 2.4.1.25), encoded by MetaCyc_GJOT_225_MONOMER.
- alpha-D-glucose 1-phosphate(2-) <-> a debranched limit dextrin + phosphate in the intracellular. MNXR37839_i (EC 2.4.1.1), encoded by MetaCyc_GJOT_987_MONOMER or MetaCyc_GJOT_1024_MONOMER.
- beta-D-glucose + alpha-maltotetraose <-> alpha-maltotriose + beta-maltose in the intracellular. MNXR39730_i (EC 2.4.1.25), encoded by MetaCyc_GJOT_225_MONOMER.
- beta-D-glucose + alpha-maltoheptaose <-> alpha-maltohexaose + beta-maltose in the intracellular. MNXR39733_i, encoded by MetaCyc_GJOT_225_MONOMER.
- a long-linear glucan + phosphate <-> a long-linear glucan + alpha-D-glucose 1-phosphate(2-) in the intracellular. MNXR37629_i (EC 2.4.1.1), encoded by MetaCyc_GJOT_987_MONOMER or MetaCyc_GJOT_1024_MONOMER.
- H(+) + 2-oxo-2H-pyran-4,6-dicarboxylate + Cl(-) <-> 6-chloro-2-hydroxy-4-carboxymuconate-6-semialdehyde in the intracellular. MNXR20884_i, no gene assigned.
- H2O + a protein with N-terminal methionine <-> L-methionine zwitterion + a peptide in the intracellular. MNXR61744_i (EC 3.4.11.18), encoded by MetaCyc_GJOT_2547_MONOMER or MetaCyc_GJOT_2560_MONOMER or MetaCyc_GJOT_2774_MONOMER.